Organism: Bos taurus
Category: Metabolite Pathway / Metabolic
Propagated by homology from SMP0018588

## Steps
1. NADH + Dihydroxyacetone phosphate + Hydrogen Ion => NAD + Glycerol 3-phosphate; catalyst: Glycerol-3-phosphate dehydrogenase [NAD(+)], cytoplasmic (GPD1)
2. Stearoyl-CoA + Glycerol 3-phosphate => Coenzyme A + LPA(18:0/0:0); catalyst: Dihydroxyacetone phosphate acyltransferase (GNPAT)
3. Transport: LPA(18:0/0:0) [Mitochondrial Outer Membrane] => LPA(18:0/0:0) [Endoplasmic Reticulum Membrane]
4. Linoleoyl-CoA + LPA(18:0/0:0) => Coenzyme A + PA(18:0/18:2(9Z,12Z)); catalyst: 1-acyl-sn-glycerol-3-phosphate acyltransferase alpha (AGPAT1)
5. Water + PA(18:0/18:2(9Z,12Z)) => DG(18:0/18:2(9Z,12Z)/0:0) + Phosphate; catalyst: Lipin 1 (LPIN1)
6. DG(18:0/18:2(9Z,12Z)/0:0) + Erucoyl-CoA => Coenzyme A + TG(18:0/18:2(9Z,12Z)/22:1(13Z)); catalyst: Diacylglycerol O-acyltransferase 1 (DGAT1)

## Linked pathways
Glycolysis via Dihydroxyacetone phosphate

## Proteins
Glycerol-3-phosphate dehydrogenase [NAD(+)], cytoplasmic (GPD1, Q5EA88); Dihydroxyacetone phosphate acyltransferase (GNPAT, A4IF87); Lipin 1 (LPIN1, E1BPE8); Diacylglycerol O-acyltransferase 1 (DGAT1, Q8MK44); 1-acyl-sn-glycerol-3-phosphate acyltransferase alpha (AGPAT1, Q95JH2)

## Metabolites
Coenzyme A; DG(18:0/18:2(9Z,12Z)/0:0); Dihydroxyacetone phosphate; Erucoyl-CoA; Glycerol 3-phosphate; Hydrogen Ion; LPA(18:0/0:0); Linoleoyl-CoA; NAD; NADH; PA(18:0/18:2(9Z,12Z)); Phosphate; Stearoyl-CoA; TG(18:0/18:2(9Z,12Z)/22:1(13Z)); Water

## Description
A triglyceride (TG, triacylglycerol, TAG, or triacylglyceride) is an ester derived from glycerol and three fatty acids. Triglycerides are the main constituents of body fat in humans and other animals, as well as vegetable fat. They are also present in the blood to enable the bidirectional transference of adipose fat and blood glucose from the liver, and are a major component of human skin oils (Wikipedia). De novo biosynthesis of triglycerides is also known as the phosphatidic acid pathway, and it is mainly associated with the liver and adipose tissue. All membrane-localized enzymes are coloured dark green in the image. First, dihydroxyacetone phosphate (or glycerone phosphate) from glycolysis is used by the cytosolic enzyme glycerol-3-phosphate dehydrogenase [NAD(+)] to synthesize sn-glycerol 3-phosphate. Second, the mitochondrial outer membrane enzyme glycerol-3-phosphate acyltransferase esterifies an acyl-group to the sn-1 position of sn-glycerol 3-phosphate to form 1-acyl-sn-glycerol 3-phosphate (lysophosphatidic acid or LPA). The next three steps are localized to the endoplasmic reticulum membrane. The enzyme 1-acyl-sn-glycerol-3-phosphate acyltransferase converts LPA into phosphatidic acid (1,2-diacyl-sn-glycerol 3-phosphate) by esterifying an acyl-group to the sn-2 position of the glycerol backbone. Next, magnesium-dependent phosphatidate phosphatase catalyzes the conversion of phosphatidic acid into diacylglycerol. Last, the enzyme diacylglycerol O-acyltransferase synthesizes triacylglycerol from diacylglycerol and a fatty acyl-CoA.

## References
PMID 8944226, PMID 16305752, PMID 11860120, PMID 19393038, PMID 11827942, PMID 12077321

Pathway: De Novo Triacylglycerol Biosynthesis TG(18:0/18:2(9Z,12Z)/22:1(13Z)) (SMP0074629, PW075645)